One subsystem of 1472761.0 (lanl/friendlyNets), a genome-scale metabolic model of Enorma massiliensis: 13 reactions and 10 genes.
The model file names no subsystems; reactions are grouped by the subsystem or pathway that their identifiers have in BiGG, VMH, KEGG or MetaCyc, so a group may be only a fragment of its pathway.

- N-Succinyl-L-2,6-diaminopimelate + H2O ⇌ Succinate + LL-2,6-Diaminopimelate in the cytosol. N-Succinyl-LL-2,6-diaminoheptanedioate amidohydrolase (EC 3.5.1.18), encoded by WP_087186106.1.
- N-acetyl-LL-2,6-diaminopimelate + H2O ⇌ LL-2,6-Diaminopimelate + Acetate in the cytosol. N6-Acetyl-LL-2,6-diaminoheptanedioate amidohydrolase (EC 3.5.1.47), encoded by WP_087186274.1 or WP_204206827.1.
- LL-2,6-Diaminopimelate → meso-2,6-Diaminopimelate in the cytosol. LL-2,6-Diaminoheptanedioate 2-epimerase (EC 5.1.1.7), no gene assigned.
- meso-2,6-Diaminopimelate + UDP-N-acetylmuramoyl-L-alanyl-D-glutamate + ATP → UDP-N-acetylmuramoyl-L-alanyl-D-gamma-glutamyl-meso-2-6-diaminopimelate + ADP + Phosphate + H+ in the cytosol. UDP-N-acetylmuramoyl-L-alanyl-D-glutamate:(L)-meso-2,6-diaminoheptanedioate gamma-ligase (ADP-forming) (EC 6.3.2.13), encoded by WP_087186459.1.
- ATP + Ala-Ala + UDP-N-acetylmuramoyl-L-alanyl-D-gamma-glutamyl-meso-2-6-diaminopimelate → ADP + Phosphate + H+ + UDP-N-acetylmuramoyl-L-alanyl-D-glutamyl-6-carboxy-L-lysyl-D-alanyl- D-alanine in the cytosol. UDP-N-acetylmuramoyl-L-alanyl-D-glutamyl-meso-2,6-diaminoheptanedioate:D-alanyl-D-alanine ligase(ADP-forming) (EC 6.3.2.10, 6.3.2.15), encoded by WP_087185689.1.
- H+ + meso-2,6-Diaminopimelate → L-Lysine + CO2 in the cytosol. meso-2,6-diaminoheptanedioate carboxy-lyase (L-lysine-forming) (EC 4.1.1.20), encoded by WP_087185788.1 or WP_087186273.1.
- Pyruvate + L-Aspartate4-semialdehyde ⇌ (2S,4S)-4-Hydroxy-2,3,4,5-tetrahydrodipicolinate + H2O + H+ in the cytosol. L-aspartate-4-semialdehyde hydro-lyase [adding pyruvate and cyclizing; (2S,4S)-4-hydroxy-2,3,4,5-tetrahydrodipicolinate-forming] (EC 4.3.3.7), encoded by WP_204206755.1.
- H2O + NADP + tetrahydrodipicolinate ⇌ NADPH + H+ + (2S,4S)-4-Hydroxy-2,3,4,5-tetrahydrodipicolinate in the cytosol. 2,3,4,5-tetrahydrodipicolinate:NADP+ 4-oxidoreductase, encoded by WP_087186272.1.
- H2O + NAD + tetrahydrodipicolinate ⇌ NADH + H+ + (2S,4S)-4-Hydroxy-2,3,4,5-tetrahydrodipicolinate in the cytosol. 2,3,4,5-tetrahydrodipicolinate:NAD+ 4-oxidoreductase (EC 1.17.1.8), encoded by WP_087186272.1.
- L-2-Amino-6-oxopimelate → H2O + H+ + tetrahydrodipicolinate in the cytosol. rxn03012 (EC 3.5.99.-), no gene assigned.
- tetrahydrodipicolinate + H2O + Acetyl-CoA → L-2-Acetamido-6-oxopimelate + CoA in the cytosol. Acetyl-CoA:L-2,3,4,5-tetrahydrodipicolinate N2-acetyltransferase (EC 2.3.1.89), encoded by WP_204206753.1.
- L-Glutamate + L-2-Acetamido-6-oxopimelate → 2-Oxoglutarate + N-acetyl-LL-2,6-diaminopimelate in the cytosol. Acetyl-L,L-diaminopimelate aminotransferase (EC 2.6.1.-), no gene assigned.
- NADP + tetrahydrodipicolinate ⇌ NADPH + H+ + Dihydrodipicolinate in the cytosol. 2,3,4,5-Tetrahydrodipicolinate:NADP+ oxidoreductase (EC 1.3.1.26), encoded by WP_087186272.1.

Genes: WP_204206753.1, WP_087186274.1, WP_204206827.1, WP_087186459.1, WP_087185788.1, WP_087186273.1, WP_087185689.1, WP_087186272.1, WP_087186106.1, WP_204206755.1

Subsystem: Lysine biosynthesis